Maltose transporter in Arabidopsis thaliana
Subsystem of manualGapfilling (sysbiolux/ISB705MetabolicNetworkModeling), a genome-scale metabolic model of Arabidopsis thaliana. It holds 2 reactions and 1 gene.

reaction | equation | compartment | EC | gene rule | PMID
TCP16 | Maltose_p [unknownCompartment6] => Maltose_c [unknownCompartment3] | several | - | RCP1 | -
Boundary reactions, unknownCompartment3, leaves the system: Maltose_c.